Threonine and Lysine Metabolism in an organism or community that the file does not name
Subsystem of GEM_coregenes_L_fermentum__in_MRS (Wannesvb/2025_GEMS_syncom_vagina), a genome-scale metabolic model of an organism or community that the file does not name. It holds 10 reactions and 7 genes.
The model file names no subsystems; reactions are grouped by the subsystem or pathway that their identifiers have in BiGG, VMH, KEGG or MetaCyc, so a group may be only a fragment of its pathway.

1. Aspartate kinase (ASPK), EC 2.7.2.4
   L-Aspartate + ATP <=> 4-Phospho-L-aspartate + ADP  (cytosol)
   Genes: GCA_016861505_1_ASM1686150v1_protein_faa_GIC74118_1

2. L-allo-threonine dehydrogenase (ATHRDHr), EC 1.1.1.381
   L-Allo-threonine + Nicotinamide adenine dinucleotide phosphate <=> L-2-Amino-3-oxobutanoate + H+ + Nicotinamide adenine dinucleotide phosphate - reduced  (cytosol)

3. Diaminopimelate epimerase (DAPE), EC 5.1.1.7
   LL-2,6-Diaminoheptanedioate <=> Meso-2,6-Diaminoheptanedioate  (cytosol)
   Genes: GCA_001010185_1_ASM101018v1_protein_faa_KLD55154_1

4. Diaminopimelate decarboxylase (DAPDC), EC 4.1.1.20
   Meso-2,6-Diaminoheptanedioate + H+ => CO2 + L-Lysine  (cytosol)
   Genes: GCA_001010185_1_ASM101018v1_protein_faa_KLD55152_1

5. Homoserine dehydrogenase (NADPH) (HSDy), EC 1.1.1.3
   L-Homoserine + Nicotinamide adenine dinucleotide phosphate <=> L-Aspartate 4-semialdehyde + H+ + Nicotinamide adenine dinucleotide phosphate - reduced  (cytosol)
   Genes: GCF_024665195_1_ASM2466519v1_protein_faa_WP_014562494_1

6. Dihydrodipicolinate synthase (DHDPS)
   L-Aspartate 4-semialdehyde + Pyruvate <=> 2,3-Dihydrodipicolinate + 2 H2O + H+  (cytosol)

7. Homoserine kinase (HSK), EC 2.7.1.39
   ATP + L-Homoserine => ADP + H+ + O-Phospho-L-homoserine  (cytosol)
   Genes: GCF_000397165_1_ASM39716v1_protein_faa_WP_015639159_1

8. Threonine synthase (THRS), EC 4.2.3.1
   H2O + O-Phospho-L-homoserine => Phosphate + L-Threonine  (cytosol)
   Genes: GCF_024494505_1_ASM2449450v1_protein_faa_WP_035431068_1

9. Threonine aldolase (THRA), EC 4.1.2.48, 4.1.2.5
   L-Threonine => Acetaldehyde + Glycine  (cytosol)
   Genes: GCF_001039735_1_LFE2_protein_faa_WP_003685860_1

10. L-allo-Threonine Aldolase (THRA2)
   L-Allo-threonine => Acetaldehyde + Glycine  (cytosol)
   Genes: GCF_001039735_1_LFE2_protein_faa_WP_003685860_1